iCHO_K1_published (KontoravdiLab/Bilevel-strain-design): C5-BRANCHED DIBASIC ACID METABOLISM
Organism: an organism or community that the file does not name
4 reactions and 3 genes.

1. mesaconate--CoA ligase (ADP-forming), mitochondrial (MECOALm)
   ATP(4-) + CoA + Mesaconate;(E)-2-Methyl-2-butenedioic acid <=> ADP(3-) + Mesaconyl-CoA; (2E)-2-Methyl-2-butenedioyl-CoA + phosphate  (mitochondria)
   Genes: 100751457 and 100761589

2. Itaconate--CoA ligase (ADP-forming), mitochondrial (ITCOALm), EC 6.2.1.5
   ATP(4-) + CoA + Itaconate(2-); Methylenebutanedioate <=> ADP(3-) + Itaconyl-CoA(5-); 2-Methylidenebutanedioic acid + phosphate  (mitochondria)
   Genes: 100751457 and 100761589

3. Itaconate--CoA ligase (GDP-forming), mitochondrial (ITCOAL1m), EC 6.2.1.4
   CoA + GTP + Itaconate(2-); Methylenebutanedioate <=> GDP + Itaconyl-CoA(5-); 2-Methylidenebutanedioic acid + phosphate  (mitochondria)
   Genes: 100751457 and 100752265

4. mesaconate--CoA ligase (GDP-forming) (MECOAS1m)
   CoA + GTP + Mesaconate;(E)-2-Methyl-2-butenedioic acid <=> GDP + Mesaconyl-CoA; (2E)-2-Methyl-2-butenedioyl-CoA + phosphate  (mitochondria)
   Genes: 100752265 and 100751457

Genes: 100751457, 100761589, 100752265